1382925.3 (emmamglass/PATHGENN): Pantothenate and CoA biosynthesis
Organism: Helicobacter pylori oki673
10 reactions and 7 genes.
The model file names no subsystems; reactions are grouped by the subsystem or pathway that their identifiers have in BiGG, VMH, KEGG or MetaCyc, so a group may be only a fragment of its pathway.
Gene identifiers with a prefix, such as hpd:KHP_0323, appear to be sequence matches in KEGG and can belong to other species.

1. 2,3-Dihydroxy-3-Methylbutanoate:Nadp+ Oxidoreductase (Isomerizing) (rxn33637_c), EC 1.1.1.86
   ALCTT + NADPH + H+ <=> 2,3-Dihydroxy-isovalerate + NADP  (cytosol)
   Genes: hpd:KHP_0323

2. ATP:pantothenate 4'-phosphotransferase (rxn02128_c), EC 2.7.1.33, 2.7.1.34
   Pantetheine + ATP <=> Phosphopantetheine + ADP + H+  (cytosol)
   Genes: hpyg:HPOKI673_04375

3. Pantetheine-Phosphate Adenylyltransferase (rxn32643_c), EC 2.7.7.3
   Phosphopantetheine + ATP => Dephospho-CoA + PPi  (cytosol)
   Genes: hpyg:HPOKI673_07370

4. Dephospho-Coa Kinase (rxn33067_c), EC 2.7.1.24
   ATP + Dephospho-CoA => ADP + CoA + H+  (cytosol)
   Genes: hpye:HPOKI154_04250

5. ATP:pantothenate 4'-phosphotransferase (rxn12510_c), EC 2.7.1.33
   ATP + PAN <=> 4-phosphopantothenate + ADP + H+  (cytosol)
   Genes: hpyg:HPOKI673_04375

6. (R)-4'-Phosphopantothenate:L-Cysteine Ligase (rxn09177_c), EC 6.3.2.5
   4-phosphopantothenate + CTP + L-Cysteine => PPi + CMP + 2 H+ + (R)-4'-Phosphopantothenoyl-L-cysteine  (cytosol)
   Genes: hpyg:HPOKI673_04290

7. ATP:pantothenate 4'-phosphotransferase (rxn03047_c), EC 2.7.1.33
   N-Pantothenoylcysteine + ATP <=> (R)-4'-Phosphopantothenoyl-L-cysteine + ADP + H+  (cytosol)
   Genes: hpyg:HPOKI673_04375

8. N-[(R)-4'-Phosphopantothenoyl]-L-cysteine carboxy-lyase (rxn02341_c), EC 4.1.1.36
   (R)-4'-Phosphopantothenoyl-L-cysteine + H+ => CO2 + Phosphopantetheine  (cytosol)
   Genes: hpyg:HPOKI673_04290

9. CoA:apo-[acyl-carrier-protein] pantetheinephosphotransferase (rxn06023_c), EC 2.7.8.-, 2.7.8.7
   apo-ACP + CoA <=> Adenosine 3-5-bisphosphate + ACP  (cytosol)
   Genes: hpyg:HPOKI673_04095

10. 3-CH3-2-OXOBUTANOATE-OH-CH3-XFER-RXN (rxn30578_c), EC 2.1.2.11
   H2O + 3-Methyl-2-oxobutanoate + 5-10-Methylenetetrahydrofolate <=> 2-Dehydropantoate + Tetrahydrofolate  (cytosol)
   Genes: hpyg:HPOKI673_02050